Propanoate metabolism in Mycoplasma sp. CAG:877
Subsystem of 1262907.0 (lanl/friendlyNets), a genome-scale metabolic model of Mycoplasma sp. CAG:877. It holds 5 reactions and 3 genes.
The model file names no subsystems; reactions are grouped by the subsystem or pathway that their identifiers have in BiGG, VMH, KEGG or MetaCyc, so a group may be only a fragment of its pathway.

1. ATP:propanoate adenylyltransferase, EC 6.2.1.1, 6.2.1.17
   Propionate + ATP → Propionyladenylate + PPi  (cytosol)
   Genes: CCY79289.1

2. Propionyladenylate:CoA propionyltransferase, EC 6.2.1.1, 6.2.1.17
   CoA + Propionyladenylate → AMP + H+ + Propionyl-CoA  (cytosol)
   Genes: CCY79289.1

3. propanoyl-CoA:phosphate propanoyltransferase, EC 2.3.1.-, 2.3.1.222, 2.3.1.8
   Propionyl-CoA + Phosphate ⇌ Propionyl phosphate + CoA  (cytosol)
   Genes: CCY78872.1

4. Propanoate:CoA ligase (ADP-forming), EC 6.2.1.13
   ATP + CoA + Propionate → ADP + Phosphate + Propionyl-CoA  (cytosol)
   Genes: CCY79289.1

5. Propane-1,3-diol:NAD+ 1-oxidoreductase, EC 1.1.1.1, 1.1.1.202
   Propanal + NADH + H+ ⇌ Optal + NAD  (cytosol)
   Genes: CCY79861.1

Genes: CCY78872.1, CCY79289.1, CCY79861.1